Glycerophospholipid metabolism in Streptococcus agalactiae 09mas018883
Subsystem of AGORA2 Streptococcus agalactiae 09mas018883, a genome-scale metabolic model of Streptococcus agalactiae 09mas018883, version 2.01. It holds 132 reactions and 44 genes.

1. 14-methyl-hexa-decanoyl-ACP[acyl-carrier-protein] transferase, EC 2.3.1.180
   14-methyl-hexa-decanoyl-ACP + CoA <=> acyl carrier protein + fa12coa,Anteiso-C17:0 CoA Anteisoheptadecanoyl-CoA  (cytosol)
   Genes: fabD or BSA_RS02100
   MetaNetX MNXR53361

2. 2-methylbutanoyl-CoA[acyl-carrier-protein] transferase, EC 2.3.1.180
   2-methylbutanoyl-CoA(4-) + acyl carrier protein <=> 2-methylbutanoyl-ACP,2-methylbutyryl-ACP + CoA  (cytosol)
   Genes: fabD or BSA_RS02100
   MetaNetX MNXR53357

3. 12-methyl-tetra-decanoyl-ACP[acyl-carrier-protein] transferase, EC 2.3.1.180
   12-methyl-tetra-decanoyl-ACP + CoA <=> acyl carrier protein + fa4coa,Anteiso-C15:0 CoA Anteisopentadecanoyl-CoA  (cytosol)
   Genes: BSA_RS02100 or fabD
   MetaNetX MNXR53360

4. 2-methylpropionyl-CoA[acyl-carrier-protein] transferase, EC 2.3.1.180
   acyl carrier protein + isobutyryl-CoA(4-) <=> 2-methylpropionyl-ACP,isobutyryl-ACP + CoA  (cytosol)
   Genes: BSA_RS02100 or fabD
   MetaNetX MNXR53359

5. 14-methyl-pentadecanoyl-ACP[acyl-carrier-protein] transferase, EC 2.3.1.180
   14-methyl-pentadecanoyl-ACP + CoA <=> acyl carrier protein + fa6coa,Iso-C16:0 CoA Isohexadecanoyl-CoA  (cytosol)
   Genes: fabD or BSA_RS02100
   MetaNetX MNXR53365

6. 15-methyl-hexa-decanoyl-ACP[acyl-carrier-protein] transferase, EC 2.3.1.180
   15-methyl-hexa-decanoyl-ACP + CoA <=> acyl carrier protein + fa11coa, Iso-C17:0 CoA Isoheptadecanoyl-CoA  (cytosol)
   Genes: fabD or BSA_RS02100
   MetaNetX MNXR53363

7. 13-methyl-tetra-decanoyl-ACP[acyl-carrier-protein] transferase, EC 2.3.1.180
   13-methyl-tetra-decanoyl-ACP + CoA <=> acyl carrier protein + fa3coa,Iso-C15:0 CoA Isopentadecanoyl-CoA  (cytosol)
   Genes: BSA_RS02100 or fabD
   MetaNetX MNXR53362

8. 12-methyl-tridecanoyl-ACP[acyl-carrier-protein] transferase, EC 2.3.1.180
   12-methyl-tridecanoyl-ACP + CoA <=> acyl carrier protein + fa1coa,Iso-C14:0 CoA Isotetradecanoyl-CoA  (cytosol)
   Genes: BSA_RS02100 or fabD
   MetaNetX MNXR53364

9. 3-methylbutanoyl-CoA[acyl-carrier-protein] transferase, EC 2.3.1.180
   acyl carrier protein + Isovaleryl-CoA <=> 3-methylbutanoyl-ACP,isovaleryl-ACP + CoA  (cytosol)
   Genes: BSA_RS02100 or fabD
   MetaNetX MNXR53358

10. hexadecanoyl-ACP[acyl-carrier-protein] transferase, EC 2.3.1.180
   CoA + Palmitoyl-ACP (n-C16:0ACP) <=> acyl carrier protein + Palmitoyl-CoA (n-C16:0CoA)  (cytosol)
   Genes: fabD or BSA_RS02100
   MetaNetX MNXR78083

11. stearyl-ACP[acyl-carrier-protein] transferase, EC 2.3.1.180
   CoA + Octadecanoyl-ACP (n-C18:0ACP) <=> acyl carrier protein + Stearoyl-CoA (n-C18:0CoA)  (cytosol)
   Genes: BSA_RS02100 or fabD
   MetaNetX MNXR53368

12. tetradecanoyl-ACP[acyl-carrier-protein] transferase, EC 2.3.1.180
   CoA + Myristoyl-ACP (n-C14:0ACP) <=> acyl carrier protein + Tetradecanoyl-CoA (n-C14:0CoA)  (cytosol)
   Genes: BSA_RS02100 or fabD
   MetaNetX MNXR53366

13. myristoyl-1-acylglycerol-3-phosphate O-acyltransferase, EC 2.3.1.51
   1-tetradecanoyl-sn-glycerol 3-phosphate + Tetradecanoyl-CoA (n-C14:0CoA) => CoA + 1,2-ditetradecanoyl-sn-glycerol 3-phosphate  (cytosol)
   Genes: BSA_RS04260
   MetaNetX MNXR94333

14. CDP-diacylglycerol synthetase (n-C14:0), EC 2.7.7.41
   CTP + H+ + 1,2-ditetradecanoyl-sn-glycerol 3-phosphate => CDP-1,2-ditetradecanoylglycerol + Diphosphate  (cytosol)
   Genes: WP_000664688.1 or BSA_RS09510
   MetaNetX MNXR82152

15. Phosphatidylglycerol synthase (n-C14:0), EC 2.7.8.5
   CDP-1,2-ditetradecanoylglycerol + Glycerol 3-phosphate => CMP + H+ + Phosphatidylglycerophosphate (ditetradecanoyl, n-C14:0)  (cytosol)
   Genes: BSA_RS10630 or WP_000239225.1 or BSA_RS07590
   MetaNetX MNXR69693

16. phosphatidylglycerol phosphate phosphatase (n-C14:0), EC 3.1.3.27
   H2O + Phosphatidylglycerophosphate (ditetradecanoyl, n-C14:0) => Phosphatidylglycerol (ditetradecanoyl, n-C14:0) + phosphate  (cytosol)
   Genes: BSA_RS08720
   MetaNetX MNXR94243

17. myristoyl-cardiolipin synthase, EC 2.7.8.-
   2 Phosphatidylglycerol (ditetradecanoyl, n-C14:0) <=> cardiolipin (tetratetradecanoyl, n-C14:0) + Glycerol  (cytosol)
   Genes: BSA_RS05540
   MetaNetX MNXR94338

18. palmitoyl-cardiolipin synthase, EC 2.7.8.-
   2 Phosphatidylglycerol (dihexadecanoyl, n-C16:0) <=> cardiolipin (tetrahexadecanoyl, n-C16:0) + Glycerol  (cytosol)
   Genes: BSA_RS05540
   MetaNetX MNXR80553

19. stearoyl-cardiolipin synthase, EC 2.7.8.-
   2 Phosphatidylglycerol (dioctadecanoyl, n-C18:0) <=> cardiolipin (tetraoctadecanoyl, n-C18:0) + Glycerol  (cytosol)
   Genes: BSA_RS05540
   MetaNetX MNXR80555

20. anteisopentadecanoyl-cardiolipin synthase, EC 2.7.8.-
   2 Phosphatidylglycerol (12-methyl-tetradecanoyl, anteiso-C15) <=> cardiolipin (12-methyl-tetradecanoyl, anteiso-C15) + Glycerol  (cytosol)
   Genes: BSA_RS05540
   MetaNetX MNXR80560

21. anteisoheptadecanoyl-cardiolipin synthase, EC 2.7.8.-
   2 Phosphatidylglycerol (14-methyl-hexadecanoyl, anteiso-C17) <=> cardiolipin (14-methyl-hexadecanoyl, anteiso-C17) + Glycerol  (cytosol)
   Genes: BSA_RS05540
   MetaNetX MNXR80557

22. isotetradecanoyl-cardiolipin synthase, EC 2.7.8.-
   2 Phosphatidylglycerol (12-methyltridecanoyl, iso-C14) <=> cardiolipin (12-methyl-tridecanoyl, iso-C14) + Glycerol  (cytosol)
   Genes: BSA_RS05540
   MetaNetX MNXR80558

23. isopentadecanoyl-cardiolipin synthase, EC 2.7.8.-
   2 Phosphatidylglycerol (13-methyltetradecanoyl, iso-C15) <=> cardiolipin (13-methyl-tetradecanoyl, iso-C15) + Glycerol  (cytosol)
   Genes: BSA_RS05540
   MetaNetX MNXR80559

24. isohexadecanoyl-cardiolipin synthase, EC 2.7.8.-
   2 Phosphatidylglycerol (14-methylpentadecanoyl, iso-C16) <=> cardiolipin (14-methyl-pentadecanoyl, iso-C16) + Glycerol  (cytosol)
   Genes: BSA_RS05540
   MetaNetX MNXR80561

25. isoheptadecanoyl-cardiolipin synthase, EC 2.7.8.-
   2 Phosphatidylglycerol (15-methyl-hexadecanoyl, iso-C17) <=> cardiolipin (15-methyl-hexadecanoyl, iso-C17) + Glycerol  (cytosol)
   Genes: BSA_RS05540
   MetaNetX MNXR80556

26. Glycerol dehydrogenase, EC 1.1.1.6
   Glycerol + NAD+ => glycerone + H+ + NADH  (cytosol)
   Genes: (BSA_RS09990 or QOR44_RS09470 or QOR44_RS01865 or BSA_RS02010) or (BSA_RS09990 or QOR44_RS09470 or QOR44_RS01865 or BSA_RS02010)
   MetaNetX MNXR69172

27. Glycerol Kinase, EC 2.7.1.30
   ATP + Glycerol => ADP + Glycerol 3-phosphate + H+  (cytosol)
   Genes: BSA_RS01720 or glpK
   Rhea 21647; KEGG R00847; MetaNetX MNXR100348

28. glycerol-3-phosphate acyltransferase (C12:0), EC 2.3.1.15
   Dodecanoyl-ACP (n-C12:0ACP) + Glycerol 3-phosphate => 1-acyl-sn-glycerol 3-phosphate(2-) + acyl carrier protein  (cytosol)
   Genes: WP_001877125.1 or (BSA_RS00270 and BSA_RS06075)
   MetaNetX MNXR55513

29. 1-tetradecanoyl-sn-glycerol 3-phosphate O-acyltransferase (n-C12:0), EC 2.3.1.51
   1-acyl-sn-glycerol 3-phosphate(2-) + Dodecanoyl-ACP (n-C12:0ACP) => acyl carrier protein + 1,2-didodecanoyl-sn-glycerol 3-phosphate  (cytosol)
   Genes: BSA_RS04260
   MetaNetX MNXR68311

30. CDP-diacylglycerol synthetase (n-C12:0), EC 2.7.7.41
   CTP + H+ + 1,2-didodecanoyl-sn-glycerol 3-phosphate => CDP-1,2-didodecanoylglycerol + Diphosphate  (cytosol)
   Genes: WP_000664688.1 or BSA_RS09510
   MetaNetX MNXR68647

31. Phosphatidylglycerol synthase (n-C12:0), EC 2.7.8.5
   CDP-1,2-didodecanoylglycerol + Glycerol 3-phosphate => CMP + H+ + Phosphatidylglycerophosphate (didodecanoyl, n-C12:0)  (cytosol)
   Genes: BSA_RS10630 or WP_000239225.1 or BSA_RS07590
   MetaNetX MNXR69692

32. phosphatidylglycerol phosphate phosphatase (n-C14:0), EC 3.1.3.27
   H2O + Phosphatidylglycerophosphate (didodecanoyl, n-C12:0) => Phosphatidylglycerol (didodecanoyl, n-C12:0) + phosphate  (cytosol)
   Genes: BSA_RS08720
   MetaNetX MNXR69680

33. glycerol-3-phosphate acyltransferase (C14:0), EC 2.3.1.15
   Glycerol 3-phosphate + Myristoyl-ACP (n-C14:0ACP) => 1-tetradecanoyl-sn-glycerol 3-phosphate + acyl carrier protein  (cytosol)
   Genes: WP_001877125.1 or (BSA_RS00270 and BSA_RS06075)
   MetaNetX MNXR69065

34. 1-tetradecanoyl-sn-glycerol 3-phosphate O-acyltransferase (n-C14:0), EC 2.3.1.51
   1-tetradecanoyl-sn-glycerol 3-phosphate + Myristoyl-ACP (n-C14:0ACP) => acyl carrier protein + 1,2-ditetradecanoyl-sn-glycerol 3-phosphate  (cytosol)
   Genes: BSA_RS04260
   MetaNetX MNXR81582

35. glycerol-3-phosphate acyltransferase (C14:1), EC 2.3.1.15
   Glycerol 3-phosphate + cis-tetradec-7-enoyl-[acyl-carrier protein] (n-C14:1) => 1-tetradec-7-enoyl-sn-glycerol 3-phosphate + acyl carrier protein  (cytosol)
   Genes: WP_001877125.1 or (BSA_RS06075 and BSA_RS00270)
   MetaNetX MNXR69066

36. 1-tetradec-7-enoyl-sn-glycerol 3-phosphate O-acyltransferase (n-C14:1), EC 2.3.1.51
   1-tetradec-7-enoyl-sn-glycerol 3-phosphate + cis-tetradec-7-enoyl-[acyl-carrier protein] (n-C14:1) => acyl carrier protein + 1,2-ditetradec-7-enoyl-sn-glycerol 3-phosphate  (cytosol)
   Genes: BSA_RS04260
   MetaNetX MNXR68313

37. CDP-diacylglycerol synthetase (n-C14:1), EC 2.7.7.41
   CTP + H+ + 1,2-ditetradec-7-enoyl-sn-glycerol 3-phosphate => CDP-1,2-ditetradec-7-enoylglycerol + Diphosphate  (cytosol)
   Genes: BSA_RS09510 or WP_000664688.1
   MetaNetX MNXR68649

38. Phosphatidylglycerol synthase (n-C14:1), EC 2.7.8.5
   CDP-1,2-ditetradec-7-enoylglycerol + Glycerol 3-phosphate => CMP + H+ + Phosphatidylglycerophosphate (ditetradec-7-enoyl, n-C14:1)  (cytosol)
   Genes: BSA_RS10630 or BSA_RS07590 or WP_000239225.1
   MetaNetX MNXR69694

39. phosphatidylglycerol phosphate phosphatase (n-C14:1), EC 3.1.3.27
   H2O + Phosphatidylglycerophosphate (ditetradec-7-enoyl, n-C14:1) => Phosphatidylglycerol (ditetradec-7-enoyl, n-C14:1) + phosphate  (cytosol)
   Genes: BSA_RS08720
   MetaNetX MNXR94244

40. glycerol-3-phosphate acyltransferase (C16:0), EC 2.3.1.15
   Glycerol 3-phosphate + Palmitoyl-ACP (n-C16:0ACP) => 1-hexadecanoyl-sn-glycerol 3-phosphate + acyl carrier protein  (cytosol)
   Genes: WP_001877125.1 or (BSA_RS00270 and BSA_RS06075)
   MetaNetX MNXR69067

41. palmitoyl-1-acylglycerol-3-phosphate O-acyltransferase, EC 2.3.1.51
   1-hexadecanoyl-sn-glycerol 3-phosphate + Palmitoyl-CoA (n-C16:0CoA) => CoA + 1,2-dihexadecanoyl-sn-glycerol 3-phosphate  (cytosol)
   Genes: BSA_RS04260
   MetaNetX MNXR94332

42. CDP-diacylglycerol synthetase (n-C16:0), EC 2.7.7.41
   CTP + H+ + 1,2-dihexadecanoyl-sn-glycerol 3-phosphate => CDP-1,2-dihexadecanoylglycerol + Diphosphate  (cytosol)
   Genes: BSA_RS09510 or WP_000664688.1
   MetaNetX MNXR82153

43. Phosphatidylglycerol synthase (n-C16:0), EC 2.7.8.5
   CDP-1,2-dihexadecanoylglycerol + Glycerol 3-phosphate => CMP + H+ + Phosphatidylglycerophosphate (dihexadecanoyl, n-C16:0)  (cytosol)
   Genes: WP_000239225.1 or BSA_RS07590 or BSA_RS10630
   MetaNetX MNXR69695

44. phosphatidylglycerol phosphate phosphatase (n-C16:0), EC 3.1.3.27
   H2O + Phosphatidylglycerophosphate (dihexadecanoyl, n-C16:0) => Phosphatidylglycerol (dihexadecanoyl, n-C16:0) + phosphate  (cytosol)
   Genes: BSA_RS08720
   MetaNetX MNXR69683

45. 1-hexadecanoyl-sn-glycerol 3-phosphate O-acyltransferase (n-C16:0), EC 2.3.1.51
   1-hexadecanoyl-sn-glycerol 3-phosphate + Palmitoyl-ACP (n-C16:0ACP) => acyl carrier protein + 1,2-dihexadecanoyl-sn-glycerol 3-phosphate  (cytosol)
   Genes: BSA_RS04260
   MetaNetX MNXR81583

46. glycerol-3-phosphate acyltransferase (C16:1), EC 2.3.1.15
   Glycerol 3-phosphate + cis-hexadec-9-enoyl-[acyl-carrier protein] (n-C16:1) => 1-hexadec-9-enoyl-sn-glycerol 3-phosphate + acyl carrier protein  (cytosol)
   Genes: WP_001877125.1 or (BSA_RS00270 and BSA_RS06075)
   MetaNetX MNXR82925

47. 1-hexadec-7-enoyl-sn-glycerol 3-phosphate O-acyltransferase (n-C16:1), EC 2.3.1.51
   1-hexadec-9-enoyl-sn-glycerol 3-phosphate + cis-hexadec-9-enoyl-[acyl-carrier protein] (n-C16:1) => acyl carrier protein + 1,2-dihexadec-9-enoyl-sn-glycerol 3-phosphate  (cytosol)
   Genes: BSA_RS04260
   MetaNetX MNXR81585

48. CDP-diacylglycerol synthetase (n-C16:1), EC 2.7.7.41
   CTP + H+ + 1,2-dihexadec-9-enoyl-sn-glycerol 3-phosphate => CDP-1,2-dihexadec-9-enoylglycerol + Diphosphate  (cytosol)
   Genes: BSA_RS09510 or WP_000664688.1
   MetaNetX MNXR68652

49. Phosphatidylglycerol synthase (n-C16:1), EC 2.7.8.5
   CDP-1,2-dihexadec-9-enoylglycerol + Glycerol 3-phosphate => CMP + H+ + Phosphatidylglycerophosphate (dihexadec-9-enoyl, n-C16:1)  (cytosol)
   Genes: BSA_RS10630 or BSA_RS07590 or WP_000239225.1
   MetaNetX MNXR69697

50. phosphatidylglycerol phosphate phosphatase (n-C16:1), EC 3.1.3.27
   H2O + Phosphatidylglycerophosphate (dihexadec-9-enoyl, n-C16:1) => Phosphatidylglycerol (dihexadec-9-enoyl, n-C16:1) + phosphate  (cytosol)
   Genes: BSA_RS08720
   MetaNetX MNXR69685

51. glycerol-3-phosphate acyltransferase (C18:0), EC 2.3.1.15
   Glycerol 3-phosphate + Octadecanoyl-ACP (n-C18:0ACP) => 1-octadecanoyl-sn-glycerol 3-phosphate + acyl carrier protein  (cytosol)
   Genes: WP_001877125.1 or (BSA_RS00270 and BSA_RS06075)
   MetaNetX MNXR82926

52. stearoyl-1-acylglycerol-3-phosphate O-acyltransferase, EC 2.3.1.51
   1-octadecanoyl-sn-glycerol 3-phosphate + Stearoyl-CoA (n-C18:0CoA) => CoA + 1,2-dioctadecanoyl-sn-glycerol 3-phosphate  (cytosol)
   Genes: BSA_RS04260
   MetaNetX MNXR94334

53. CDP-diacylglycerol synthetase (n-C18:0), EC 2.7.7.41
   CTP + H+ + 1,2-dioctadecanoyl-sn-glycerol 3-phosphate => CDP-1,2-dioctadecanoylglycerol + Diphosphate  (cytosol)
   Genes: BSA_RS09510 or WP_000664688.1
   MetaNetX MNXR82154

54. Phosphatidylglycerol synthase (n-C18:0), EC 2.7.8.5
   CDP-1,2-dioctadecanoylglycerol + Glycerol 3-phosphate => CMP + H+ + Phosphatidylglycerophosphate (dioctadecanoyl, n-C18:0)  (cytosol)
   Genes: BSA_RS07590 or WP_000239225.1 or BSA_RS10630
   MetaNetX MNXR69698

55. phosphatidylglycerol phosphate phosphatase (n-C18:0), EC 3.1.3.27
   H2O + Phosphatidylglycerophosphate (dioctadecanoyl, n-C18:0) => Phosphatidylglycerol (dioctadecanoyl, n-C18:0) + phosphate  (cytosol)
   Genes: BSA_RS08720
   MetaNetX MNXR69686

56. Phosphatidylserine syntase (n-C18:0), EC 2.7.8.8
   CDP-1,2-dioctadecanoylglycerol + L-serine => CMP + H+ + phosphatidylserine (dioctadecanoyl, n-C18:0)  (cytosol)
   MetaNetX MNXR69817

57. Phosphatidylserine decarboxylase (n-C18:0), EC 4.1.1.65
   H+ + phosphatidylserine (dioctadecanoyl, n-C18:0) => CO2 + phosphatidylethanolamine (dioctadecanoyl, n-C18:0)  (cytosol)
   MetaNetX MNXR69806

58. Phosphatidate phosphatase (n-C18:0), EC 3.1.3.4
   H2O + 1,2-dioctadecanoyl-sn-glycerol 3-phosphate => 1,2-Diacyl-sn-glycerol (dioctadecanoyl, n-C18:0) + phosphate  (cytosol)
   MetaNetX MNXR94236

59. diacylglycerol kinase (n-C18:0), EC 2.7.1.107
   1,2-Diacyl-sn-glycerol (dioctadecanoyl, n-C18:0) + ATP => ADP + H+ + 1,2-dioctadecanoyl-sn-glycerol 3-phosphate  (cytosol)
   Genes: WP_000744293.1 or WP_000833762.1 or WP_042357787.1 or BSA_RS07760
   MetaNetX MNXR94183

60. 1-octadecanoyl-sn-glycerol 3-phosphate O-acyltransferase (n-C18:0), EC 2.3.1.51
   1-octadecanoyl-sn-glycerol 3-phosphate + Octadecanoyl-ACP (n-C18:0ACP) => acyl carrier protein + 1,2-dioctadecanoyl-sn-glycerol 3-phosphate  (cytosol)
   Genes: BSA_RS04260
   MetaNetX MNXR81586

61. glycerol-3-phosphate acyltransferase (C18:1), EC 2.3.1.15
   Glycerol 3-phosphate + cis-octadec-11-enoyl-[acyl-carrier protein] (n-C18:1) => 1-octadec-11-enoyl-sn-glycerol 3-phosphate + acyl carrier protein  (cytosol)
   Genes: WP_001877125.1 or (BSA_RS00270 and BSA_RS06075)
   MetaNetX MNXR82928

62. 1-octadec-7-enoyl-sn-glycerol 3-phosphate O-acyltransferase (n-C18:1), EC 2.3.1.51
   1-octadec-11-enoyl-sn-glycerol 3-phosphate + cis-octadec-11-enoyl-[acyl-carrier protein] (n-C18:1) => acyl carrier protein + 1,2-dioctadec-11-enoyl-sn-glycerol 3-phosphate  (cytosol)
   Genes: BSA_RS04260
   MetaNetX MNXR81588

63. CDP-diacylglycerol synthetase (n-C18:1), EC 2.7.7.41
   CTP + H+ + 1,2-dioctadec-11-enoyl-sn-glycerol 3-phosphate => CDP-1,2-dioctadec-11-enoylglycerol + Diphosphate  (cytosol)
   Genes: BSA_RS09510 or WP_000664688.1
   MetaNetX MNXR68654

64. Phosphatidylglycerol synthase (n-C18:1), EC 2.7.8.5
   CDP-1,2-dioctadec-11-enoylglycerol + Glycerol 3-phosphate => CMP + H+ + Phosphatidylglycerophosphate (dioctadec-11-enoyl, n-C18:1)  (cytosol)
   Genes: BSA_RS10630 or WP_000239225.1 or BSA_RS07590
   MetaNetX MNXR69699

65. phosphatidylglycerol phosphate phosphatase (n-C18:1), EC 3.1.3.27
   H2O + Phosphatidylglycerophosphate (dioctadec-11-enoyl, n-C18:1) => Phosphatidylglycerol (dioctadec-11-enoyl, n-C18:1) + phosphate  (cytosol)
   Genes: BSA_RS08720
   MetaNetX MNXR69687

66. anteisopentadecanoyl-glycerol-3-phosphate O-acyltransferase, EC 2.3.1.15
   fa4coa,Anteiso-C15:0 CoA Anteisopentadecanoyl-CoA + Glycerol 3-phosphate + H+ => 1-anteisopentadecanoyl-sn-glycerol 3-phosphate (12-methyl-tetradecanoyl, anteiso-C15) + CoA  (cytosol)
   Genes: WP_001877125.1 or (BSA_RS06075 and BSA_RS00270)
   MetaNetX MNXR28666

67. anteisopentadecanoyl-1-acylglycerol-3-phosphate O-acyltransferase, EC 2.3.1.51
   1-anteisopentadecanoyl-sn-glycerol 3-phosphate (12-methyl-tetradecanoyl, anteiso-C15) + fa4coa,Anteiso-C15:0 CoA Anteisopentadecanoyl-CoA => CoA + H+ + 1,2-dianteisopentadecanoyl-sn-glycerol 3-phosphate (12-methyl-tetradecanoyl, anteiso-C15)  (cytosol)
   Genes: BSA_RS04260
   MetaNetX MNXR28675

68. anteisopentadecanoyl-phosphatidate cytidylyltransferase, EC 2.7.7.41
   CTP + H+ + 1,2-dianteisopentadecanoyl-sn-glycerol 3-phosphate (12-methyl-tetradecanoyl, anteiso-C15) => CDP-1,2-dianteisopentadecanoylglycerol (12-methyl-tetradecanoyl, anteiso-C15) + Diphosphate  (cytosol)
   Genes: BSA_RS09510 or WP_000664688.1
   MetaNetX MNXR80505

69. anteisopentadecanoyl-CDPdiacylglycerolsn-glycerol-3-phosphate 3-phosphatidyltransferase, EC 2.7.8.5
   CDP-1,2-dianteisopentadecanoylglycerol (12-methyl-tetradecanoyl, anteiso-C15) + Glycerol 3-phosphate => CMP + H+ + Phosphatidylglycerophosphate (12-methyl-tetradecanoyl, anteiso-C15)  (cytosol)
   Genes: BSA_RS10630 or WP_000239225.1 or BSA_RS07590
   MetaNetX MNXR28720

70. anteisopentadecanoyl-Phosphatidylglycerophosphate phosphohydrolase, EC 3.1.3.27
   H2O + Phosphatidylglycerophosphate (12-methyl-tetradecanoyl, anteiso-C15) => Phosphatidylglycerol (12-methyl-tetradecanoyl, anteiso-C15) + phosphate  (cytosol)
   Genes: BSA_RS08720
   MetaNetX MNXR28726

71. anteisoheptadecanoyl-glycerol-3-phosphate O-acyltransferase, EC 2.3.1.15
   fa12coa,Anteiso-C17:0 CoA Anteisoheptadecanoyl-CoA + Glycerol 3-phosphate => 1-anteisoheptadecanoyl-sn-glycerol 3-phosphate (14-methyl-hexadecanoyl, anteiso-C17) + CoA  (cytosol)
   Genes: WP_001877125.1 or (BSA_RS06075 and BSA_RS00270)
   MetaNetX MNXR28663

72. anteisoheptadecanoyl-1-acylglycerol-3-phosphate O-acyltransferase, EC 2.3.1.51
   1-anteisoheptadecanoyl-sn-glycerol 3-phosphate (14-methyl-hexadecanoyl, anteiso-C17) + fa12coa,Anteiso-C17:0 CoA Anteisoheptadecanoyl-CoA => CoA + 1,2-dianteisoheptadecanoyl-sn-glycerol 3-phosphate (14-methyl-hexadecanoyl, anteiso-C17)  (cytosol)
   Genes: BSA_RS04260
   MetaNetX MNXR28671

73. anteisoheptadecanoyl-phosphatidate cytidylyltransferase, EC 2.7.7.41
   CTP + H+ + 1,2-dianteisoheptadecanoyl-sn-glycerol 3-phosphate (14-methyl-hexadecanoyl, anteiso-C17) => CDP-1,2-dianteisoheptadecanoylglycerol (14-methyl-hexadecanoyl, anteiso-C17) + Diphosphate  (cytosol)
   Genes: WP_000664688.1 or BSA_RS09510
   MetaNetX MNXR80502

74. anteisoheptadecanoyl-CDPdiacylglycerolsn-glycerol-3-phosphate 3-phosphatidyltransferase, EC 2.7.8.5
   CDP-1,2-dianteisoheptadecanoylglycerol (14-methyl-hexadecanoyl, anteiso-C17) + Glycerol 3-phosphate => CMP + H+ + Phosphatidylglycerophosphate (14-methyl-hexadecanoyl, anteiso-C17)  (cytosol)
   Genes: WP_000239225.1 or BSA_RS07590 or BSA_RS10630
   MetaNetX MNXR28717

75. anteisoheptadecanoyl-Phosphatidylglycerophosphate phosphohydrolase, EC 3.1.3.27
   H2O + Phosphatidylglycerophosphate (14-methyl-hexadecanoyl, anteiso-C17) => Phosphatidylglycerol (14-methyl-hexadecanoyl, anteiso-C17) + phosphate  (cytosol)
   Genes: BSA_RS08720
   MetaNetX MNXR28723

76. anteisoheptadecanoyl-CDPdiacylglycerol-serine O-phosphatidyltransferase, EC 2.7.8.8
   CDP-1,2-dianteisoheptadecanoylglycerol (14-methyl-hexadecanoyl, anteiso-C17) + L-serine => CMP + H+ + Phosphatidylserine (14-methyl-hexadecanoyl, anteiso-C17)  (cytosol)
   MetaNetX MNXR28684

77. anteisoheptadecanoyl-phosphatidylserine decarboxylase, EC 4.1.1.65
   H+ + Phosphatidylserine (14-methyl-hexadecanoyl, anteiso-C17) => CO2 + Phosphatidylethanolamine (14-methyl-hexadecanoyl, anteiso-C17)  (cytosol)
   MetaNetX MNXR28690

78. anteisoheptadecanoyl-phosphatidic acid phosphatase, EC 3.1.3.4
   H2O + 1,2-dianteisoheptadecanoyl-sn-glycerol 3-phosphate (14-methyl-hexadecanoyl, anteiso-C17) => 1,2-Dianteisoheptadecanoyl-sn-glycerol + phosphate  (cytosol)
   MetaNetX MNXR28696

79. anteisoheptadecanoyl-UDP-glucosyltransferase (monoglucosyl)
   1,2-Dianteisoheptadecanoyl-sn-glycerol + UDPglucose <=> H+ + Monoglucosyl-1,2 dianteisoheptadecanoylglycerol + UDP  (cytosol)
   MetaNetX MNXR80529

80. anteisoheptadecanoyl-UDP-glucosyltransferase (diglucosyl)
   Monoglucosyl-1,2 dianteisoheptadecanoylglycerol + UDPglucose <=> Diglucosyl-1,2 dianteisoheptadecanoylglycerol + H+ + UDP  (cytosol)
   MetaNetX MNXR80520

81. anteisoheptadecanoyl-Diacylglycerol kinase, EC 2.7.1.107
   1,2-Dianteisoheptadecanoyl-sn-glycerol + ATP => ADP + H+ + 1,2-dianteisoheptadecanoyl-sn-glycerol 3-phosphate (14-methyl-hexadecanoyl, anteiso-C17)  (cytosol)
   Genes: WP_042357787.1 or BSA_RS07760 or WP_000833762.1 or WP_000744293.1
   MetaNetX MNXR28711

82. isotetradecanoyl-glycerol-3-phosphate O-acyltransferase, EC 2.3.1.15
   Glycerol 3-phosphate + H+ + fa1coa,Iso-C14:0 CoA Isotetradecanoyl-CoA => 1-isotetradecanoyl-sn-glycerol 3-phosphate (12-methyl-tridecanoyl, iso-C14) + CoA  (cytosol)
   Genes: WP_001877125.1 or (BSA_RS06075 and BSA_RS00270)
   MetaNetX MNXR28664

83. isotetradecanoyl-1-acylglycerol-3-phosphate O-acyltransferase, EC 2.3.1.51
   1-isotetradecanoyl-sn-glycerol 3-phosphate (12-methyl-tridecanoyl, iso-C14) + fa1coa,Iso-C14:0 CoA Isotetradecanoyl-CoA => CoA + H+ + 1,2-diisotetradecanoyl-sn-glycerol 3-phosphate (12-methyl-tridecanoyl, iso-C14)  (cytosol)
   Genes: BSA_RS04260
   MetaNetX MNXR28673

84. isotetradecanoyl-phosphatidate cytidylyltransferase, EC 2.7.7.41
   CTP + H+ + 1,2-diisotetradecanoyl-sn-glycerol 3-phosphate (12-methyl-tridecanoyl, iso-C14) => CDP-1,2-diisotetradecanoylglycerol (12-methyl-tridecanoyl, iso-C14) + Diphosphate  (cytosol)
   Genes: WP_000664688.1 or BSA_RS09510
   MetaNetX MNXR80503

85. isotetradecanoyl-CDPdiacylglycerolsn-glycerol-3-phosphate 3-phosphatidyltransferase, EC 2.7.8.5
   CDP-1,2-diisotetradecanoylglycerol (12-methyl-tridecanoyl, iso-C14) + Glycerol 3-phosphate => CMP + H+ + Phosphatidylglycerophosphate (12-methyltridecanoyl, iso-C14)  (cytosol)
   Genes: BSA_RS10630 or BSA_RS07590 or WP_000239225.1
   MetaNetX MNXR28718

86. isotetradecanoyl-Phosphatidylglycerophosphate phosphohydrolase, EC 3.1.3.27
   H2O + Phosphatidylglycerophosphate (12-methyltridecanoyl, iso-C14) => Phosphatidylglycerol (12-methyltridecanoyl, iso-C14) + phosphate  (cytosol)
   Genes: BSA_RS08720
   MetaNetX MNXR28724

87. isopentadecanoyl-glycerol-3-phosphate O-acyltransferase, EC 2.3.1.15
   Glycerol 3-phosphate + H+ + fa3coa,Iso-C15:0 CoA Isopentadecanoyl-CoA => 1-isopentadecanoyl-sn-glycerol 3-phosphate (13-methyl-tetradecanoyl, iso-C15) + CoA  (cytosol)
   Genes: WP_001877125.1 or (BSA_RS06075 and BSA_RS00270)
   MetaNetX MNXR28665

88. isopentadecanoyl-1-acylglycerol-3-phosphate O-acyltransferase, EC 2.3.1.51
   1-isopentadecanoyl-sn-glycerol 3-phosphate (13-methyl-tetradecanoyl, iso-C15) + fa3coa,Iso-C15:0 CoA Isopentadecanoyl-CoA => CoA + H+ + 1,2-diisopentadecanoyl-sn-glycerol 3-phosphate (13-methyl-tetradecanoyl, iso-C15)  (cytosol)
   Genes: BSA_RS04260
   MetaNetX MNXR28674

89. isopentadecanoyl-phosphatidate cytidylyltransferase, EC 2.7.7.41
   CTP + H+ + 1,2-diisopentadecanoyl-sn-glycerol 3-phosphate (13-methyl-tetradecanoyl, iso-C15) => CDP-1,2-diisopentadecanoylglycerol (13-methyl-tetradecanoyl, iso-C15) + Diphosphate  (cytosol)
   Genes: BSA_RS09510 or WP_000664688.1
   MetaNetX MNXR80504

90. isopentadecanoyl-CDPdiacylglycerolsn-glycerol-3-phosphate 3-phosphatidyltransferase, EC 2.7.8.5
   CDP-1,2-diisopentadecanoylglycerol (13-methyl-tetradecanoyl, iso-C15) + Glycerol 3-phosphate => CMP + H+ + Phosphatidylglycerophosphate (13-methyltetradecanoyl, iso-C15)  (cytosol)
   Genes: WP_000239225.1 or BSA_RS07590 or BSA_RS10630
   MetaNetX MNXR28719

91. isopentadecanoyl-Phosphatidylglycerophosphate phosphohydrolase, EC 3.1.3.27
   H2O + Phosphatidylglycerophosphate (13-methyltetradecanoyl, iso-C15) => Phosphatidylglycerol (13-methyltetradecanoyl, iso-C15) + phosphate  (cytosol)
   Genes: BSA_RS08720
   MetaNetX MNXR28725

92. isohexadecanoyl-glycerol-3-phosphate O-acyltransferase, EC 2.3.1.15
   Glycerol 3-phosphate + H+ + fa6coa,Iso-C16:0 CoA Isohexadecanoyl-CoA => 1-isohexadecanoyl-sn-glycerol 3-phosphate (14-methyl-pentadecanoyl, iso-C16) + CoA  (cytosol)
   Genes: WP_001877125.1 or (BSA_RS00270 and BSA_RS06075)
   MetaNetX MNXR28667

93. isohexadecanoyl-1-acylglycerol-3-phosphate O-acyltransferase, EC 2.3.1.51
   1-isohexadecanoyl-sn-glycerol 3-phosphate (14-methyl-pentadecanoyl, iso-C16) + fa6coa,Iso-C16:0 CoA Isohexadecanoyl-CoA => CoA + H+ + 1,2-diisohexadecanoyl-sn-glycerol 3-phosphate (14-methyl-pentadecanoyl, iso-C16)  (cytosol)
   Genes: BSA_RS04260
   MetaNetX MNXR28676

94. isohexadecanoyl-phosphatidate cytidylyltransferase, EC 2.7.7.41
   CTP + H+ + 1,2-diisohexadecanoyl-sn-glycerol 3-phosphate (14-methyl-pentadecanoyl, iso-C16) => CDP-1,2-diisohexadecanoylglycerol (14-methyl-pentadecanoyl, iso-C16) + Diphosphate  (cytosol)
   Genes: WP_000664688.1 or BSA_RS09510
   MetaNetX MNXR80506

95. isohexadecanoyl-CDPdiacylglycerolsn-glycerol-3-phosphate 3-phosphatidyltransferase, EC 2.7.8.5
   CDP-1,2-diisohexadecanoylglycerol (14-methyl-pentadecanoyl, iso-C16) + Glycerol 3-phosphate => CMP + H+ + Phosphatidylglycerophosphate (14-methylpentadecanoyl, iso-C16)  (cytosol)
   Genes: BSA_RS10630 or WP_000239225.1 or BSA_RS07590
   MetaNetX MNXR28721

96. isohexadecanoyl-Phosphatidylglycerophosphate phosphohydrolase, EC 3.1.3.27
   H2O + Phosphatidylglycerophosphate (14-methylpentadecanoyl, iso-C16) => Phosphatidylglycerol (14-methylpentadecanoyl, iso-C16) + phosphate  (cytosol)
   Genes: BSA_RS08720
   MetaNetX MNXR28727

97. isoheptadecanoyl-glycerol-3-phosphate O-acyltransferase, EC 2.3.1.15
   Glycerol 3-phosphate + fa11coa, Iso-C17:0 CoA Isoheptadecanoyl-CoA => 1-isoheptadecanoyl-sn-glycerol 3-phosphate (15-methyl-hexadecanoyl, iso-C17) + CoA  (cytosol)
   Genes: WP_001877125.1 or (BSA_RS06075 and BSA_RS00270)
   MetaNetX MNXR28662

98. isoheptadecanoyl-1-acylglycerol-3-phosphate O-acyltransferase, EC 2.3.1.51
   1-isoheptadecanoyl-sn-glycerol 3-phosphate (15-methyl-hexadecanoyl, iso-C17) + fa11coa, Iso-C17:0 CoA Isoheptadecanoyl-CoA => CoA + 1,2-diisoheptadecanoyl-sn-glycerol 3-phosphate (15-methyl-hexadecanoyl, iso-C17)  (cytosol)
   Genes: BSA_RS04260
   MetaNetX MNXR28672

99. isoheptadecanoyl-phosphatidate cytidylyltransferase, EC 2.7.7.41
   CTP + H+ + 1,2-diisoheptadecanoyl-sn-glycerol 3-phosphate (15-methyl-hexadecanoyl, iso-C17) => CDP-1,2-diisoheptadecanoylglycerol (15-methyl-hexadecanoyl, iso-C17) + Diphosphate  (cytosol)
   Genes: WP_000664688.1 or BSA_RS09510
   MetaNetX MNXR80501

100. isoheptadecanoyl-CDPdiacylglycerolsn-glycerol-3-phosphate 3-phosphatidyltransferase, EC 2.7.8.5
   CDP-1,2-diisoheptadecanoylglycerol (15-methyl-hexadecanoyl, iso-C17) + Glycerol 3-phosphate => CMP + H+ + Phosphatidylglycerophosphate (15-methyl-hexadecanoyl, iso-C17)  (cytosol)
   Genes: BSA_RS10630 or BSA_RS07590 or WP_000239225.1
   MetaNetX MNXR28716

101. isoheptadecanoyl-Phosphatidylglycerophosphate phosphohydrolase, EC 3.1.3.27
   H2O + Phosphatidylglycerophosphate (15-methyl-hexadecanoyl, iso-C17) => Phosphatidylglycerol (15-methyl-hexadecanoyl, iso-C17) + phosphate  (cytosol)
   Genes: BSA_RS08720
   MetaNetX MNXR28722

102. isoheptadecanoyl-CDPdiacylglycerol-serine O-phosphatidyltransferase, EC 2.7.8.8
   CDP-1,2-diisoheptadecanoylglycerol (15-methyl-hexadecanoyl, iso-C17) + L-serine => CMP + H+ + Phosphatidylserine (15-methyl-hexadecanoyl, iso-C17)  (cytosol)
   MetaNetX MNXR28683

103. isoheptadecanoyl-phosphatidylserine decarboxylase, EC 4.1.1.65
   H+ + Phosphatidylserine (15-methyl-hexadecanoyl, iso-C17) => CO2 + Phosphatidylethanolamine (15-methyl-hexadecanoyl, iso-C17)  (cytosol)
   MetaNetX MNXR28689

104. isoheptadecanoyl-phosphatidic acid phosphatase, EC 3.1.3.4
   H2O + 1,2-diisoheptadecanoyl-sn-glycerol 3-phosphate (15-methyl-hexadecanoyl, iso-C17) => 1,2-Diisoheptadecanoyl-sn-glycerol + phosphate  (cytosol)
   MetaNetX MNXR28695

105. isoheptadecanoyl-Diacylglycerol kinase, EC 2.7.1.107
   1,2-Diisoheptadecanoyl-sn-glycerol + ATP => ADP + H+ + 1,2-diisoheptadecanoyl-sn-glycerol 3-phosphate (15-methyl-hexadecanoyl, iso-C17)  (cytosol)
   Genes: WP_042357787.1 or BSA_RS07760 or WP_000744293.1 or WP_000833762.1
   MetaNetX MNXR28710

106. glycerol-3-phosphate cytidylyltransferase, EC 2.7.7.39
   CTP + Glycerol 3-phosphate + H+ => CDPglycerol + Diphosphate  (cytosol)
   MetaNetX MNXR99874

107. Glycerol-3-Phosphate Dehydrogenase (NAD), EC 1.1.1.94
   Glycerol 3-phosphate + NAD+ <=> Dihydroxyacetone phosphate + H+ + NADH  (cytosol)
   Genes: BSA_RS02405 or BSA_RS02405
   MetaNetX MNXR2438

108. Alkaline Phosphatase, EC 3.1.3.1
   Dihydroxyacetone phosphate + H2O => glycerone + phosphate  (cytosol)
   Genes: QOR44_RS06790
   MetaNetX MNXR662

109. glycerol-3-phosphate dehydrogenase (NADP), EC 1.1.1.94
   Glycerol 3-phosphate + NADP+ => Dihydroxyacetone phosphate + H+ + NADPH  (cytosol)
   Genes: BSA_RS02405 or BSA_RS02405
   Rhea 11099; KEGG R00844; MetaNetX MNXR99877

110. glycerol 3 phosphate oxidase, EC 1.1.3.21
   Glycerol 3-phosphate + O2 => Dihydroxyacetone phosphate + Hydrogen peroxide  (cytosol)
   Genes: BSA_RS01725 or glpO
   MetaNetX MNXR14674

111. apolipoprotein N acyl transferase, EC 2.3.1.-
   Acetyl-CoA + H2O + 2,3,4,5-Tetrahydrodipicolinate <=> N Acetyl L 2 amino 6 oxopimelate + CoA  (cytosol)
   Genes: 1309806.3.18.peg
   MetaNetX MNXR7835

112. CTP:D-fructose-6-phosphate 1-phosphotransferase
   CTP + D-Fructose 6-phosphate <=> CDP + D-Fructose 1,6-bisphosphate + H+  (cytosol)
   Genes: BSA_RS09335

113. diacylglycerol kinase (n-C12:0), EC 2.7.1.107
   1,2-Diacyl-sn-glycerol (didodecanoyl, n-C12:0) + ATP => ADP + H+ + 1,2-didodecanoyl-sn-glycerol 3-phosphate  (cytosol)
   Genes: WP_000744293.1 or WP_000833762.1 or WP_042357787.1 or BSA_RS07760
   MetaNetX MNXR94179

114. diacylglycerol kinase (n-C14:0), EC 2.7.1.107
   1,2-Diacyl-sn-glycerol (ditetradecanoyl, n-C14:0) + ATP => ADP + H+ + 1,2-ditetradecanoyl-sn-glycerol 3-phosphate  (cytosol)
   Genes: BSA_RS07760 or WP_042357787.1 or WP_000833762.1 or WP_000744293.1
   MetaNetX MNXR94180

115. diacylglycerol kinase (n-C14:1), EC 2.7.1.107
   1,2-Diacyl-sn-glycerol (ditetradec-7-enoyl, n-C14:1) + ATP => ADP + H+ + 1,2-ditetradec-7-enoyl-sn-glycerol 3-phosphate  (cytosol)
   Genes: WP_000833762.1 or WP_000744293.1 or BSA_RS07760 or WP_042357787.1
   MetaNetX MNXR94181

116. diacylglycerol kinase (n-C16:0), EC 2.7.1.107
   1,2-Diacyl-sn-glycerol (dihexadecanoyl, n-C16:0) + ATP => ADP + H+ + 1,2-dihexadecanoyl-sn-glycerol 3-phosphate  (cytosol)
   Genes: WP_000833762.1 or WP_000744293.1 or BSA_RS07760 or WP_042357787.1
   MetaNetX MNXR82117

117. diacylglycerol kinase (n-C16:1), EC 2.7.1.107
   1,2-Diacyl-sn-glycerol (dihexadec-9-enoyl, n-C16:1) + ATP => ADP + H+ + 1,2-dihexadec-9-enoyl-sn-glycerol 3-phosphate  (cytosol)
   Genes: WP_000744293.1 or WP_000833762.1 or WP_042357787.1 or BSA_RS07760
   MetaNetX MNXR94182

118. diacylglycerol kinase (n-C18:1), EC 2.7.1.107
   1,2-Diacyl-sn-glycerol (dioctadec-11-enoyl, n-C18:1) + ATP => ADP + H+ + 1,2-dioctadec-11-enoyl-sn-glycerol 3-phosphate  (cytosol)
   Genes: WP_000744293.1 or WP_000833762.1 or WP_042357787.1 or BSA_RS07760
   MetaNetX MNXR94184

119. Ethanolamine-Phosphate Cytidylyltransferase, EC 2.7.7.14
   (2-Aminoethyl)phosphonate + CTP + H+ => CMP-2-aminoethylphosphonate + Diphosphate  (cytosol)
   Genes: BSA_RS08475

120. Glycerophosphodiester Phosphodiesterase (Glycerophosphocholine), EC 3.1.4.2, 3.1.4.46
   sn-Glycero-3-phosphocholine + H2O => Choline + Glycerol 3-phosphate + H+  (cytosol)
   Genes: WP_000942622.1 or BSA_RS06405
   Rhea 16064; KEGG R01030; MetaNetX MNXR100410

121. Choline dehydrogenase (NADP)
   Choline + NADP+ <=> betaine aldehyde + H+ + NADPH  (cytosol)
   Genes: BSA_RS02545 or BSA_RS00425 or QOR44_RS07990 or BSA_RS00430

122. Choline Kinase, EC 2.7.1.32
   ATP + Choline => ADP + choline phosphate(1-) + H+  (cytosol)
   Genes: BSA_RS06910 or WP_000659719.1
   Rhea 12840; KEGG R01021; MetaNetX MNXR96702

123. Glycerophosphodiester phosphodiesterase (Glycerophosphoethanolamine), EC 3.1.4.46
   sn-Glycero-3-phosphoethanolamine + H2O => Ethanolamine + Glycerol 3-phosphate + H+  (cytosol)
   Genes: BSA_RS06405 or WP_000942622.1
   MetaNetX MNXR2803

124. Glycerophosphodiester phosphodiesterase (Glycerophosphoglycerol), EC 3.1.4.46
   Glycerophosphoglycerol + H2O => Glycerol 3-phosphate + Glycerol + H+  (cytosol)
   Genes: WP_000942622.1 or BSA_RS06405
   MetaNetX MNXR69183

125. anteisopentadecanoyl-Diacylglycerol kinase, EC 2.7.1.107
   1,2-Dianteisopentadecanoyl-sn-glycerol + ATP => ADP + H+ + 1,2-dianteisopentadecanoyl-sn-glycerol 3-phosphate (12-methyl-tetradecanoyl, anteiso-C15)  (cytosol)
   Genes: WP_042357787.1 or BSA_RS07760 or WP_000833762.1 or WP_000744293.1
   MetaNetX MNXR28714

126. isohexadecanoyl-Diacylglycerol kinase, EC 2.7.1.107
   1,2-Diisohexadecanoyl-sn-glycerol + ATP => ADP + H+ + 1,2-diisohexadecanoyl-sn-glycerol 3-phosphate (14-methyl-pentadecanoyl, iso-C16)  (cytosol)
   Genes: BSA_RS07760 or WP_042357787.1 or WP_000744293.1 or WP_000833762.1
   MetaNetX MNXR28715

127. isopentadecanoyl-Diacylglycerol kinase, EC 2.7.1.107
   1,2-Diisopentadecanoyl-sn-glycerol + ATP => ADP + H+ + 1,2-diisopentadecanoyl-sn-glycerol 3-phosphate (13-methyl-tetradecanoyl, iso-C15)  (cytosol)
   Genes: WP_000833762.1 or WP_000744293.1 or BSA_RS07760 or WP_042357787.1
   MetaNetX MNXR28713

128. isotetradecanoyl-Diacylglycerol kinase, EC 2.7.1.107
   1,2-Diisotetradecanoyl-sn-glycerol + ATP => ADP + H+ + 1,2-diisotetradecanoyl-sn-glycerol 3-phosphate (12-methyl-tridecanoyl, iso-C14)  (cytosol)
   Genes: BSA_RS07760 or WP_042357787.1 or WP_000744293.1 or WP_000833762.1
   MetaNetX MNXR28712

129. Lysolecithin 2,3-acylmutase
   2-Acyl-Sn-Glycero-3-Phosphocholine <=> lysophosphatidylcholine  (cytosol)
   Genes: glmM or BSA_RS04790

130. CTP:N-methylethanolamine-phosphate cytidylyltransferase
   N-methylethanolaminium phosphate(1-) + CTP + H+ <=> CDP-N-methylethanolamine + Diphosphate  (cytosol)
   Genes: WP_001868335.1 or BSA_RS07375

131. Phosphoethanolamine Cytidyltransferase, EC 2.7.7.14
   CTP + O-phosphonatoethanaminium(1-) + H+ => CDP-ethanolamine(1-) + Diphosphate  (cytosol)
   Genes: BSA_RS08475
   Rhea 24595; KEGG R02038; MetaNetX MNXR102498

132. Alkyl Acylglycerol Phosphoethanolamine Transferase
   1-alkyl 2-acylglycerol + CDP-ethanolamine(1-) + H+ => 1-alkyl 2-acylglycerol 3-phosphoethanolamine + CMP + H2O  (cytosol)
   Genes: mraY or BSA_RS01795